Pathway: Nucleotide metabolism - Chlamydia muridarum Nigg 2 MCR
KEGG pathway cmn01232
Organism: Chlamydia muridarum Nigg 2 MCR (Prokaryotes > Bacteria > Chlamydiota > Chlamydia)
Genes are placed on KEGG's reference pathway by orthology. The organism may not use every step.
Class: Pathway map

Deoxyribonucleotide biosynthesis, ADP/GDP/CDP/UDP => dATP/dGTP/dCTP/dUTP (module M00053, complete in this genome)
(1) ADP => dADP. dADP + Thioredoxin disulfide + H2O <=> Thioredoxin + ADP (R02017, EC 1.17.4.1). Catalysed by ribonucleoside-diphosphate reductase alpha chain: BB17_01150; ribonucleoside-diphosphate reductase beta chain: BB17_01155.
(2) dADP <=> dATP. ATP + dADP <=> ADP + dATP (R01137, EC 2.7.4.6). Catalysed by nucleoside-diphosphate kinase: BB17_04220.
(3) New starting compound: GDP => dGDP. dGDP + Thioredoxin disulfide + H2O <=> GDP + Thioredoxin (R02019, EC 1.17.4.1). Catalysed by ribonucleoside-diphosphate reductase alpha chain: BB17_01150; ribonucleoside-diphosphate reductase beta chain: BB17_01155.
(4) dGDP <=> dGTP. ATP + dGDP <=> ADP + dGTP (R01857, EC 2.7.4.6). Catalysed by nucleoside-diphosphate kinase: BB17_04220.
(5) New starting compound: CDP => dCDP. dCDP + Thioredoxin disulfide + H2O <=> Thioredoxin + CDP (R02024, EC 1.17.4.1). Catalysed by ribonucleoside-diphosphate reductase alpha chain: BB17_01150; ribonucleoside-diphosphate reductase beta chain: BB17_01155.
(6) dCDP <=> dCTP. ATP + dCDP <=> ADP + dCTP (R02326, EC 2.7.4.6). Catalysed by nucleoside-diphosphate kinase: BB17_04220.
(7) New starting compound: UDP <=> dUDP. dUDP + Thioredoxin disulfide + H2O <=> Thioredoxin + UDP (R02018, EC 1.17.4.1). Catalysed by ribonucleoside-diphosphate reductase alpha chain: BB17_01150; ribonucleoside-diphosphate reductase beta chain: BB17_01155.
(8) dUDP <=> dUTP. ATP + dUDP <=> ADP + dUTP (R02331, EC 2.7.4.6). Catalysed by nucleoside-diphosphate kinase: BB17_04220.

Guanine ribonucleotide biosynthesis, IMP => GDP,GTP (module M00050, complete in this genome)
(1) IMP => Xanthosine 5'-phosphate. IMP + NAD+ + H2O <=> Xanthosine 5'-phosphate + NADH + H+ (R01130, EC 1.1.1.205). Catalysed by IMP dehydrogenase: BB17_02350.
(2) Xanthosine 5'-phosphate => GMP. ATP + Xanthosine 5'-phosphate + Ammonia <=> AMP + Diphosphate + GMP (R01230, EC 6.3.5.2). Catalysed by GMP synthase (glutamine-hydrolysing): BB17_02345. Alternatively: ATP + Xanthosine 5'-phosphate + L-Glutamine + H2O <=> AMP + Diphosphate + GMP + L-Glutamate (R01231, EC 6.3.5.2). Catalysed by GMP synthase (glutamine-hydrolysing): BB17_02345.
(3) GMP <=> GDP. ATP + GMP <=> ADP + GDP (R00332, EC 2.7.4.8). Catalysed by guanylate kinase: BB17_01595.
(4) GDP <=> GTP. ATP + GDP <=> ADP + GTP (R00330, EC 2.7.4.6). Catalysed by nucleoside-diphosphate kinase: BB17_04220.

Pyrimidine ribonucleotide biosynthesis, UMP => UDP/UTP,CDP/CTP (module M00052, complete in this genome)
(1) UMP <=> UDP. ATP + UMP <=> ADP + UDP (R00158, EC 2.7.4.22). Catalysed by uridylate kinase: BB17_00270.
(2) UDP <=> UTP. ATP + UDP <=> ADP + UTP (R00156, EC 2.7.4.6). Catalysed by nucleoside-diphosphate kinase: BB17_04220.
(3) UTP => CTP. ATP + UTP + Ammonia <=> ADP + Orthophosphate + CTP (R00571, EC 6.3.4.2). Catalysed by CTP synthase: pyrG (BB17_02425). Alternatively: ATP + UTP + L-Glutamine + H2O <=> ADP + Orthophosphate + CTP + L-Glutamate (R00573, EC 6.3.4.2). Catalysed by CTP synthase: pyrG.
(4) CTP <=> CDP. ATP + CDP <=> ADP + CTP (R00570, EC 2.7.4.6). Catalysed by nucleoside-diphosphate kinase: BB17_04220.

Pyrimidine deoxyribonucleotide biosynthesis, UDP => dTTP (module M00938, partly present)
(1) UDP <=> dUDP. Reaction R02018 (BB17_01150, BB17_01155), as in step 7 of module M00053.
(2) dUDP <=> dUTP. Reaction R02331 (BB17_04220), as in step 8 of module M00053.
(3) dUTP => dUMP. dUTP + H2O <=> dUMP + Diphosphate (R02100, EC 3.6.1.23). Catalysed by dUTP diphosphatase: BB17_03025.
(4) dUMP => dTMP. Reaction R02101 or R06613. No gene is listed for this step.
(5) dTMP => dTDP. ATP + dTMP <=> ADP + dTDP (R02094, EC 2.7.4.9). Catalysed by dTMP kinase: BB17_02450.
(6) dTDP <=> dTTP. ATP + dTDP <=> ADP + dTTP (R02093, EC 2.7.4.6). Catalysed by nucleoside-diphosphate kinase: BB17_04220.

Adenine ribonucleotide degradation, AMP => Urate (module M00958, partly present)
(1) AMP => IMP. Reaction R00181. No gene is listed for this step.
(2) IMP => Inosine. IMP + H2O <=> Inosine + Orthophosphate (R01126, EC 3.1.3.5). Catalysed by 5'/3'-nucleotidase: BB17_02635.
(3) From the substrate of step 1: AMP => Adenosine. AMP + H2O <=> Adenosine + Orthophosphate (R00183, EC 3.1.3.5). Catalysed by 5'/3'-nucleotidase: BB17_02635.
(4) Adenosine => Inosine. Adenosine + H2O <=> Inosine + Ammonia (R01560, EC 3.5.4.4). Catalysed by purine-nucleoside/S-methyl-5'-thioadenosine phosphorylase / adenosine deaminase: BB17_01750.
(5) Inosine <=> Hypoxanthine. Inosine + Orthophosphate <=> Hypoxanthine + alpha-D-Ribose 1-phosphate (R01863, EC 2.4.2.1). Catalysed by purine-nucleoside/S-methyl-5'-thioadenosine phosphorylase / adenosine deaminase: BB17_01750.
(6) Hypoxanthine => Xanthine. Reaction R01768 or R01769. No gene is listed for this step.
(7) Xanthine => Urate. Reaction R02103 or R02107. No gene is listed for this step.

Adenine ribonucleotide biosynthesis, IMP => ADP,ATP (module M00049, partly present)
(1) IMP => N6-(1,2-Dicarboxyethyl)-AMP. Reaction R01135. No gene is listed for this step.
(2) N6-(1,2-Dicarboxyethyl)-AMP => AMP. Reaction R01083. No gene is listed for this step.
(3) AMP <=> ADP. ATP + AMP <=> 2 ADP (R00127, EC 2.7.4.3). Catalysed by adenylate kinase: BB17_02130.
(4) ADP <=> ATP. ATP + NDP <=> ADP + Nucleoside triphosphate (R00331, EC 2.7.4.6). Catalysed by nucleoside-diphosphate kinase: BB17_04220.

Guanine ribonucleotide degradation, GMP => Urate (module M00959, partly present)
(1) GMP => Guanosine. GMP + H2O <=> Guanosine + Orthophosphate (R01227, EC 3.1.3.5). Catalysed by 5'/3'-nucleotidase: BB17_02635.
(2) Guanosine <=> Guanine. Guanosine + Orthophosphate <=> Guanine + alpha-D-Ribose 1-phosphate (R02147, EC 2.4.2.1). Catalysed by purine-nucleoside/S-methyl-5'-thioadenosine phosphorylase / adenosine deaminase: BB17_01750.
(3) Guanine => Xanthine. Reaction R01676. No gene is listed for this step.
(4) Xanthine => Urate. Reaction R02103 or R02107. No gene is listed for this step.

Further reactions
AMP => Adenine. AMP + H2O <=> Adenine + D-Ribose 5-phosphate (R00182, EC 3.2.2.4). Catalysed by AMP nucleosidase: BB17_00725.
dGMP => Deoxyguanosine. dGMP + H2O <=> Deoxyguanosine + Orthophosphate (R01968, EC 3.1.3.5). Catalysed by 5'/3'-nucleotidase: BB17_02635.
dGMP <=> dGDP. ATP + dGMP <=> ADP + dGDP (R02090, EC 2.7.4.8). Catalysed by guanylate kinase: BB17_01595.
Uracil => UMP. UMP + Diphosphate <=> Uracil + 5-Phospho-alpha-D-ribose 1-diphosphate (R00966, EC 2.4.2.9). Catalysed by uracil phosphoribosyltransferase: BB17_04470.
UMP => Uridine. UMP + H2O <=> Uridine + Orthophosphate (R00963, EC 3.1.3.5). Catalysed by 5'/3'-nucleotidase: BB17_02635.
CMP => Cytidine. CMP + H2O <=> Cytidine + Orthophosphate (R00511, EC 3.1.3.5). Catalysed by 5'/3'-nucleotidase: BB17_02635.
CMP <=> CDP. ATP + CMP <=> ADP + CDP (R00512, EC 2.7.4.25). Catalysed by CMP/dCMP kinase: BB17_03930.
dUMP => dUDP. ATP + dUMP <=> ADP + dUDP (R02098, EC 2.7.4.9). Catalysed by dTMP kinase: BB17_02450.
dUMP => Deoxyuridine. dUMP + H2O <=> Deoxyuridine + Orthophosphate (R02102, EC 3.1.3.5). Catalysed by 5'/3'-nucleotidase: BB17_02635.
dCMP => Deoxycytidine. dCMP + H2O <=> Deoxycytidine + Orthophosphate (R01664, EC 3.1.3.5). Catalysed by 5'/3'-nucleotidase: BB17_02635.
dCMP <=> dCDP. ATP + dCMP <=> ADP + dCDP (R01665, EC 2.7.4.25). Catalysed by CMP/dCMP kinase: BB17_03930.
dCTP => dUTP. dCTP + H2O <=> dUTP + Ammonia (R02325, EC 3.5.4.13). Catalysed by dCTP deaminase: BB17_01650.
dTMP => Thymidine. dTMP + H2O <=> Thymidine + Orthophosphate (R01569, EC 3.1.3.5). Catalysed by 5'/3'-nucleotidase: BB17_02635.
dTTP => dTMP. dTTP + H2O <=> dTMP + Diphosphate (R11323, EC 3.6.1.-). Catalysed by nucleoside triphosphate pyrophosphatase: BB17_03350.
Adenosine <=> Adenine. Adenosine + Orthophosphate <=> Adenine + alpha-D-Ribose 1-phosphate (R01561, EC 2.4.2.1). Catalysed by purine-nucleoside/S-methyl-5'-thioadenosine phosphorylase / adenosine deaminase: BB17_01750.
Xanthosine 5'-phosphate => Xanthosine. Xanthosine 5'-phosphate + H2O <=> Xanthosine + Orthophosphate (R02719, EC 3.1.3.5). Catalysed by 5'/3'-nucleotidase: BB17_02635.
UTP => UMP. UTP + H2O <=> UMP + Diphosphate (R00662, EC 3.6.1.-). Catalysed by nucleoside triphosphate pyrophosphatase: BB17_03350.
CTP => CMP. CTP + H2O <=> CMP + Diphosphate (R00515, EC 3.6.1.-). Catalysed by nucleoside triphosphate pyrophosphatase: BB17_03350.
XTP => Xanthosine 5'-phosphate. XTP + H2O <=> Xanthosine 5'-phosphate + Diphosphate (R02720, EC 3.6.1.66). Catalysed by XTP/dITP diphosphohydrolase: BB17_04800.
dIDP <=> dITP. ATP + dIDP <=> ADP + dITP (R03530, EC 2.7.4.6). Catalysed by nucleoside-diphosphate kinase: BB17_04220.
dITP => 2'-Deoxyinosine 5'-phosphate. dITP + H2O <=> 2'-Deoxyinosine 5'-phosphate + Diphosphate (R03531, EC 3.6.1.66). Catalysed by XTP/dITP diphosphohydrolase: BB17_04800.
2'-Deoxyinosine 5'-phosphate => Deoxyinosine. 2'-Deoxyinosine 5'-phosphate + H2O <=> Deoxyinosine + Orthophosphate (R12958, EC 3.1.3.5). Catalysed by 5'/3'-nucleotidase: BB17_02635.
IDP <=> ITP. ATP + IDP <=> ADP + ITP (R00722, EC 2.7.4.6). Catalysed by nucleoside-diphosphate kinase: BB17_04220.
dAMP <=> dADP. ATP + dAMP <=> ADP + dADP (R01547, EC 2.7.4.3). Catalysed by adenylate kinase: BB17_02130.
dAMP => Deoxyadenosine. dAMP + H2O <=> Deoxyadenosine + Orthophosphate (R02088, EC 3.1.3.5). Catalysed by 5'/3'-nucleotidase: BB17_02635.

Modules complete in this genome
Guanine ribonucleotide biosynthesis, IMP => GDP,GTP (M00050)
Pyrimidine ribonucleotide biosynthesis, UMP => UDP/UTP,CDP/CTP (M00052)
Deoxyribonucleotide biosynthesis, ADP/GDP/CDP/UDP => dATP/dGTP/dCTP/dUTP (M00053)
